Pathway: Pentose and glucuronate interconversions - Staphylococcus aureus subsp. aureus T0131 (MRSA)
KEGG pathway sut00040
Organism: Staphylococcus aureus subsp. aureus T0131 (MRSA) (Prokaryotes > Bacteria > Bacilli > Staphylococcus)
Derived from the reference map by orthology, which does not show that the pathway is active here.
Class: Metabolism > Carbohydrate metabolism

[Reactions]
* Xylitol <=> D-Xylulose. Xylitol + NAD+ <=> D-Xylulose + NADH + H+ (R01896, EC 1.1.1.14). Catalysed by L-iditol 2-dehydrogenase: SAT0131_00239, SAT0131_00242.
* D-Glucose 1-phosphate => UDP-glucose. UTP + D-Glucose 1-phosphate <=> Diphosphate + UDP-glucose (R00289, EC 2.7.7.9). Catalysed by UTP--glucose-1-phosphate uridylyltransferase: SAT0131_02698.
* D-Ribulose 5-phosphate <=> D-Xylulose 5-phosphate (R01529, EC 5.1.3.1). Catalysed by ribulose-phosphate 3-epimerase: SAT0131_01271.
* D-Ribitol 5-phosphate <=> D-Ribulose 5-phosphate. D-Ribitol 5-phosphate + NADP+ <=> D-Ribulose 5-phosphate + NADPH + H+ (R01525, EC 1.1.1.405). Catalysed by ribitol-5-phosphate 2-dehydrogenase (NADP+): SAT0131_00244, SAT0131_00249.
* D-Ribulose <=> D-Ribulose 5-phosphate. ATP + D-Ribulose <=> ADP + D-Ribulose 5-phosphate (R01526, EC 2.7.1.16). Catalysed by L-ribulokinase: SAT0131_00605.
* L-Ribulose <=> L-Ribulose 5-phosphate. ATP + L-Ribulose <=> ADP + L-Ribulose 5-phosphate (R02439, EC 2.7.1.16). Catalysed by L-ribulokinase: SAT0131_00605.
* D-Ribitol 5-phosphate <=> CDP-ribitol. CTP + D-Ribitol 5-phosphate <=> Diphosphate + CDP-ribitol (R02921, EC 2.7.7.40). Catalysed by D-ribitol-5-phosphate cytidylyltransferase: SAT0131_00243, SAT0131_00248.
